AGORA2 Enterococcus faecalis SF350: Squalene and cholesterol synthesis
Organism: Enterococcus faecalis SF350
5 reactions and 5 genes.

1. Hydroxymethylglutaryl CoA synthase, EC 2.3.3.10
   CoA + H+ + Hydroxymethylglutaryl-CoA <-> Acetoacetyl-CoA + Acetyl-CoA + H2O  (cytosol)
   Genes: WUG_RS05705

2. Mevalonate Kinase (ATP) Cytosol
   ATP + (R)-mevalonate -> (R)-5-phosphonatomevalonate(3-) + ADP + H+  (cytosol)
   Genes: WUG_RS19345

3. Phosphomevalonate Kinase, Cytosol
   (R)-5-phosphonatomevalonate(3-) + ATP -> (R)-5-Diphosphomevalonate + ADP  (cytosol)
   Genes: WUG_RS19335

4. Diphosphomevalonate Decarboxylase, Cytosol
   (R)-5-Diphosphomevalonate + ATP -> ADP + CO2 + Isopentenyl diphosphate + phosphate  (cytosol)
   Genes: WUG_RS19340

5. Isopentenyl-Diphosphate D-Isomerase, EC 5.3.3.2
   Isopentenyl diphosphate <-> Dimethylallyl diphosphate  (cytosol)
   Genes: WUG_RS19330